Cardiolipin Biosynthesis CL(10:0/i-19:0/a-21:0/a-21:0) (SMP0605756)

Organism: Rattus norvegicus
Category: Metabolite Pathway / Metabolic
Propagated by homology from SMP0182242

Summary
Cardiolipin (CL) is an important component of the inner mitochondrial membrane where it constitutes about 20% of the total lipid composition. It is essential for the optimal function of numerous enzymes that are involved in mitochondrial energy metabolism (Wikipedia). Cardiolipin biosynthesis occurs mainly in the mitochondria, but there also exists an alternative synthesis route for CDP-diacylglycerol that takes place in the endoplasmic reticulum. This second route may supplement this pathway. All membrane-localized enzymes are coloured dark green in the image. First, dihydroxyacetone phosphate (or glycerone phosphate) from glycolysis is used by the cytosolic enzyme glycerol-3-phosphate dehydrogenase [NAD(+)] to synthesize sn-glycerol 3-phosphate. Second, the mitochondrial outer membrane enzyme glycerol-3-phosphate acyltransferase esterifies an acyl-group to the sn-1 position of sn-glycerol 3-phosphate to form 1-acyl-sn-glycerol 3-phosphate (lysophosphatidic acid or LPA). Third, the enzyme 1-acyl-sn-glycerol-3-phosphate acyltransferase converts LPA into phosphatidic acid (PA or 1,2-diacyl-sn-glycerol 3-phosphate) by esterifying an acyl-group to the sn-2 position of the glycerol backbone. PA is then transferred to the inner mitochondrial membrane to continue cardiolipin synthesis. Fourth, magnesium-dependent phosphatidate cytidylyltransferase catalyzes the conversion of PA into CDP-diacylglycerol. Fifth, CDP-diacylglycerol--glycerol-3-phosphate 3-phosphatidyltransferase synthesizes phosphatidylglycerophosphate (PGP). Sixth, phosphatidylglycerophosphatase and protein-tyrosine phosphatase dephosphorylates PGP to form phosphatidylglycerol (PG). Last, cardiolipin synthase catalyzes the synthesis of cardiolipin by transferring a phosphatidyl group from a second CDP-diacylglycerol to PG. It requires a divalent metal cation cofactor.

References
PMID 15057822, PMID 22673903, PMID 15489334, PMID 15632090